One subsystem of SRR9222096.asm1 (Gibbons-Lab/2021_microbiome_course_data), a genome-scale metabolic model of an organism or community that the file does not name: 5 reactions and 7 genes.
The model file names no subsystems; reactions are grouped by the subsystem or pathway that their identifiers have in BiGG, VMH, KEGG or MetaCyc, so a group may be only a fragment of its pathway.

- ATP + Coenzyme A + Propionate (n-C3:0) -> AMP + Propanoyl-CoA + Diphosphate in the cytosol. Acetyl-CoA synthase (propionate) (EC 6.2.1.17), encoded by k141_263_1 or k141_469_50. MetaNetX MNXR95222.
- Coenzyme A + Propionyladenylate <-> AMP + Propanoyl-CoA in the cytosol. PACPT_1, encoded by k141_263_1 or k141_469_50.
- ATP + Bicarbonate + Propanoyl-CoA -> ADP + H+ + (S)-Methylmalonyl-CoA + Phosphate in the cytosol. Propionyl-CoA carboxylase (EC 6.4.1.3), encoded by k141_177_37 or k141_274_28 or k141_32_37 or (k141_177_38 and k141_189_80). Rhea 23720, 23721; KEGG R01859; MetaNetX MNXR103100.
- ATP + Propionate (n-C3:0) <-> Propionyladenylate + Diphosphate in the cytosol. APAT_1, encoded by k141_263_1 or k141_469_50.
- Coenzyme A + (S)-Methylmalonate semialdehyde + Nicotinamide adenine dinucleotide -> CO2 + Nicotinamide adenine dinucleotide - reduced + Propanoyl-CoA in the cytosol. (S)-Methylmalonate semialdehyde:NAD+ oxidoreductase (CoA-propanoylating) (EC 1.2.1.27), no gene assigned. Rhea 31047, 31048; KEGG R00935; MetaNetX MNXR101666.

Subsystem: Propanoate metabolism